5'-deoxyadenosine degradation II in an organism or community that the file does not name
Subsystem of VYCS01-draft (chinnyy/Gapseq_sponge_MAGs), a genome-scale metabolic model of an organism or community that the file does not name. It holds 3 reactions and 1 gene.

1. 5-Methylthio-5-deoxy-D-ribose-1-phosphate ketol-isomerase, EC 5.3.1.23
   methylthioribose-1-phosphate <=> methylthioribulose-1-phosphate  (cytosol)
   Genes: contig_1_336668_335691

2. S-methyl-5-thioribose-1-phosphate isomerase, EC 5.3.1.23
   5-Deoxyribose-1-phosphate <=> 5-deoxy-D-ribulose-1-phosphate-c0  (cytosol)
   Genes: contig_1_336668_335691

3. 5-deoxyribulose-1-phosphate aldolase, EC 4.1.2.62
   5-deoxy-D-ribulose-1-phosphate-c0 <=> Acetaldehyde + Glycerone-phosphate  (cytosol)